A KEGG organism pathway
Organism: Sinorhizobium sp. RAC02 (Prokaryotes > Bacteria > Alphaproteobacteria > Sinorhizobium)
Projected from a reference pathway through KEGG orthologs, so not all of it need apply to this organism.

[Genes]
- BSY16_4678: Ku protein [K10979]
- BSY16_4679: Ku protein [K10979]
- ligD (BSY16_4362): DNA ligase D [K01971; EC 6.5.1.1]
- ligD (BSY16_4675): DNA ligase D [K01971; EC 6.5.1.1]
- ligD (BSY16_4677): DNA ligase D [K01971; EC 6.5.1.1]
- ligD (BSY16_6219): DNA ligase D [K01971; EC 6.5.1.1]

The pathway described above: Non-homologous end-joining - Sinorhizobium sp. RAC02
KEGG pathway six03450
Class: Genetic Information Processing > Replication and repair
